Cardiolipin Biosynthesis CL(22:6(4Z,7Z,10Z,13Z,16Z,19Z)/18:4(6Z,9Z,12Z,15Z)/16:0/16:1(9Z)) (SMP0709230)

Organism: Rattus norvegicus
Category: Metabolite Pathway / Metabolic

Description:
Cardiolipin (CL) is an important component of the inner mitochondrial membrane where it constitutes about 20% of the total lipid composition. It is essential for the optimal function of numerous enzymes that are involved in mitochondrial energy metabolism (Wikipedia). Cardiolipin biosynthesis occurs mainly in the mitochondria, but there also exists an alternative synthesis route for CDP-diacylglycerol that takes place in the endoplasmic reticulum. This second route may supplement this pathway. All membrane-localized enzymes are coloured dark green in the image. First, dihydroxyacetone phosphate (or glycerone phosphate) from glycolysis is used by the cytosolic enzyme glycerol-3-phosphate dehydrogenase [NAD(+)] to synthesize sn-glycerol 3-phosphate. Second, the mitochondrial outer membrane enzyme glycerol-3-phosphate acyltransferase esterifies an acyl-group to the sn-1 position of sn-glycerol 3-phosphate to form 1-acyl-sn-glycerol 3-phosphate (lysophosphatidic acid or LPA). Third, the enzyme 1-acyl-sn-glycerol-3-phosphate acyltransferase converts LPA into phosphatidic acid (PA or 1,2-diacyl-sn-glycerol 3-phosphate) by esterifying an acyl-group to the sn-2 position of the glycerol backbone. PA is then transferred to the inner mitochondrial membrane to continue cardiolipin synthesis. Fourth, magnesium-dependent phosphatidate cytidylyltransferase catalyzes the conversion of PA into CDP-diacylglycerol. Fifth, CDP-diacylglycerol--glycerol-3-phosphate 3-phosphatidyltransferase synthesizes phosphatidylglycerophosphate (PGP). Sixth, phosphatidylglycerophosphatase and protein-tyrosine phosphatase dephosphorylates PGP to form phosphatidylglycerol (PG). Last, cardiolipin synthase catalyzes the synthesis of cardiolipin by transferring a phosphatidyl group from a second CDP-diacylglycerol to PG. It requires a divalent metal cation cofactor.

References:
PMID 15057822, PMID 22673903, PMID 15489334, PMID 15632090